Valine, leucine and isoleucine degradation in Ligilactobacillus salivarius UCC118
Subsystem of Lactobacillus salivarius UCC118 (Tjmoutinho/Lactobacillus), a genome-scale metabolic model of Ligilactobacillus salivarius UCC118. It holds 4 reactions and 2 genes.
The model file names no subsystems; reactions are grouped by the subsystem or pathway that their identifiers have in BiGG, VMH, KEGG or MetaCyc, so a group may be only a fragment of its pathway.

1. (2S,3S)-3-hydroxy-2-methylbutanoyl-CoA:NAD+ oxidoreductase, EC 1.1.1.178, 1.1.1.35
   NAD + 2-methyl-3-hydroxy-butyryl-CoA <-> NADH + H+ + 2-Methylacetoacetyl-CoA  (cytosol)
   Genes: 362948_._14_._peg_._212 or 362948_._14_._peg_._212

2. L-Isoleucine:2-oxoglutarate aminotransferase, EC 2.6.1.42
   2-Oxoglutarate + L-Isoleucine <-> L-Glutamate + 3MOP  (cytosol)
   Genes: 362948_._14_._peg_._139

3. L-Valine:2-oxoglutarate aminotransferase, EC 2.6.1.42, 2.6.1.6
   2-Oxoglutarate + L-Valine <-> L-Glutamate + 3-Methyl-2-oxobutanoate  (cytosol)
   Genes: 362948_._14_._peg_._139

4. L-Leucine:2-oxoglutarate aminotransferase, EC 2.6.1.42, 2.6.1.6, 2.6.1.67
   2-Oxoglutarate + L-Leucine <-> L-Glutamate + 4MOP  (cytosol)
   Genes: 362948_._14_._peg_._139